Arginine and proline metabolism in an organism or community that the file does not name
Subsystem of SRR9275203.asm1 (Gibbons-Lab/2021_microbiome_course_data), a genome-scale metabolic model of an organism or community that the file does not name. It holds 29 reactions and 19 genes.
The model file names no subsystems; reactions are grouped by the subsystem or pathway that their identifiers have in BiGG, VMH, KEGG or MetaCyc, so a group may be only a fragment of its pathway.

- 4-Aminobutanoate + 2-Oxoglutarate => L-Glutamate + Succinic semialdehyde in the cytosol. 4-aminobutyrate transaminase (EC 2.6.1.19), encoded by k141_21_34.
- Acetyl-CoA + L-Glutamate => N-Acetyl-L-glutamate + CoA + H+ in the cytosol. N-acetylglutamate synthase (EC 2.3.1.1), encoded by k141_21_32 or k141_21_33.
- N-Acetyl-L-glutamate + ATP => N-Acetyl-L-glutamyl 5-phosphate + ADP in the cytosol. Acetylglutamate kinase (EC 2.7.2.8), encoded by k141_21_33.
- N-Acetyl-L-glutamate 5-semialdehyde + NADP+ + Phosphate <=> N-Acetyl-L-glutamyl 5-phosphate + H+ + NADPH in the cytosol. N-acetyl-g-glutamyl-phosphate reductase (EC 1.2.1.38), encoded by k141_21_31.
- N2-Acetyl-L-ornithine + 2-Oxoglutarate <=> N-Acetyl-L-glutamate 5-semialdehyde + L-Glutamate in the cytosol. Acetylornithine transaminase (EC 2.6.1.11), encoded by k141_21_34.
- ATP + L-Glutamate => ADP + L-Glutamate 5-phosphate in the cytosol. Glutamate 5-kinase (EC 2.7.2.11), encoded by k141_21_55 or k141_30_12.
- L-Glutamate 5-phosphate + H+ + NADPH => L-Glutamate 5-semialdehyde + NADP+ + Phosphate in the cytosol. Glutamate-5-semialdehyde dehydrogenase (EC 1.2.1.41), encoded by k141_21_55.
- L-Glutamate 5-semialdehyde => 1-Pyrroline-5-carboxylate + H2O + H+ in the cytosol. L-glutamate 5-semialdehyde dehydratase (spontaneous), spontaneous (no gene).
- 1-Pyrroline-5-carboxylate + 2 H+ + NADPH => NADP+ + L-Proline in the cytosol. Pyrroline-5-carboxylate reductase (EC 1.5.1.2), encoded by k141_38_62.
- 1-Pyrroline-5-carboxylate + 2 H+ + NADH => NAD+ + L-Proline in the cytosol. Pyrroline-5-carboxylate reductase(nadh) (EC 1.5.1.2, 1.5.99.8), encoded by k141_38_62.
- 2-Oxoglutarate + Ornithine <=> L-Glutamate 5-semialdehyde + L-Glutamate in the cytosol. Ornithine transaminase (EC 2.6.1.13), encoded by k141_21_34.
- L-Glutamate 5-phosphate + H+ + NADH => L-Glutamate 5-semialdehyde + NAD+ + Phosphate in the cytosol. Glutamate 5 semialdehyde dehydrogenase (EC 1.2.1.41), encoded by k141_21_55.
- H2O + NAD+ + Succinic semialdehyde => 2 H+ + NADH + Succinate in the cytosol. Succinate-semialdehyde dehydrogenase (NAD) (EC 1.2.1.16, 1.2.1.24), encoded by k141_30_85.
- H2O + NADP+ + Succinic semialdehyde => 2 H+ + NADPH + Succinate in the cytosol. Succinate-semialdehyde dehydrogenase (NADP) (EC 1.2.1.16, 1.2.1.79), encoded by k141_30_85.
- N2-Acetyl-L-ornithine + H2O => Acetate + Ornithine in the cytosol. Acetylornithine deacetylase (EC 3.5.1.14, 3.5.1.16), encoded by k141_21_32 or k141_29_51.
- Carbamoyl phosphate + Ornithine <=> L-Citrulline + H+ + Phosphate in the cytosol. Ornithine carbamoyltransferase (EC 2.1.3.3), encoded by k141_21_35.
- L-Aspartate + ATP + L-Citrulline => AMP + N(omega)-(L-Arginino)succinate + H+ + Diphosphate in the cytosol. Argininosuccinate synthase (EC 6.3.4.5), encoded by k141_21_37 or k141_21_38.
- N(omega)-(L-Arginino)succinate <=> L-Arginine + Fumarate in the cytosol. Argininosuccinate lyase (EC 4.3.2.1), encoded by k141_21_38 or k141_38_115.
- L-Arginine + Pyruvate <=> 2-Oxoarginine + L-Alanine in the cytosol. L Arginine pyruvate transaminase (EC 2.6.1.84), encoded by k141_30_13.
- S-Adenosyl-L-methionine + H+ => S-Adenosylmethioninamine + CO2 in the cytosol. Adenosylmethionine decarboxylase (EC 4.1.1.50), no gene assigned.
- S-Adenosylmethioninamine + Putrescine => 5-Methylthioadenosine + H+ + Spermidine in the cytosol. Spermidine synthase (EC 2.5.1.16), no gene assigned.
- 5-Methylthioadenosine + H2O => 5-Methylthio-D-ribose + Adenine in the cytosol. Methylthioadenosine nucleosidase (EC 3.2.2.16, 3.2.2.9), encoded by k141_30_43.
- 5-Methylthio-D-ribose + ATP => 5-Methylthio-5-deoxy-D-ribose 1-phosphate + ADP + H+ in the cytosol. 5-methylthioribose kinase (EC 2.7.1.100), no gene assigned.
- 5-Methylthio-5-deoxy-D-ribose 1-phosphate <=> 5-Methylthio-5-deoxy-D-ribulose 1-phosphate in the cytosol. 5-methylthioribose-1-phosphate isomerase (EC 5.3.1.23), no gene assigned.
- 2 ATP + L-Glutamine + H2O + Bicarbonate => 2 ADP + Carbamoyl phosphate + L-Glutamate + 2 H+ + Phosphate in the cytosol. Carbamoyl-phosphate synthase (glutamine-hydrolysing) (EC 6.3.5.5), encoded by k141_38_134 or k141_38_135 or k141_48_58 or (k141_38_134 and k141_38_135) or (k141_38_134 and k141_70_24).
- 2-Oxoglutarate + L erythro 4 Hydroxyglutamate => 4 Hydroxy 2 oxoglutarate + L-Glutamate in the cytosol. L erythro 4 Hydroxyglutamate2 oxoglutarate aminotransferase (EC 2.6.1.23), encoded by k141_30_13.
- L 1 Pyrroline 3 hydroxy 5 carboxylate + 2 H+ + NADPH <=> Trans 4 Hydroxy L proline + NADP+ in the cytosol. L hydroxyproline reductase  NADP (EC 1.5.1.12, 1.5.1.2), encoded by k141_38_62.
- Trans 4 Hydroxy L proline + NAD+ <=> L 1 Pyrroline 3 hydroxy 5 carboxylate + 2 H+ + NADH in the cytosol. Trans-4-Hydroxy-L-proline:NAD+ 5-oxidoreductase Arginine and proline metabolism EC:1.5.1.2 (EC 1.5.1.12), encoded by k141_38_62.
- L 1 Pyrroline 3 hydroxy 5 carboxylate + 2 H2O + NAD+ => L erythro 4 Hydroxyglutamate + H+ + NADH in the cytosol. L-1-pyrroline-3-hydroxy-5-carboxylate dehydrogenase (EC 1.2.1.88, 1.5.1.12), no gene assigned.

Genes: k141_21_34, k141_21_33, k141_21_32, k141_29_51, k141_21_31, k141_21_38, k141_38_115, k141_21_37, k141_30_13, k141_38_134, k141_38_135, k141_48_58, k141_70_24, k141_21_55, k141_30_12, k141_38_62, k141_30_43, k141_21_35, k141_30_85